Cardiolipin Biosynthesis CL(a-13:0/i-22:0/18:2(9Z,11Z)/i-24:0) (SMP0048495, PW049402)

Organism: Homo sapiens
Category: Disease

Summary:
Cardiolipin (CL) is an important component of the inner mitochondrial membrane where it constitutes about 20% of the total lipid composition. It is essential for the optimal function of numerous enzymes that are involved in mitochondrial energy metabolism. (Wikipedia) Cardiolipin biosynthesis occurs mainly in the mitochondria, but there also exists an alternative synthesis route for CDP-diacylglycerol that takes place in the endoplasmic reticulum. This second route may supplement this pathway. All membrane-localized enzymes are coloured dark green in the image. First, dihydroxyacetone phosphate (or glycerone phosphate) from glycolysis is used by the cytosolic enzyme glycerol-3-phosphate dehydrogenase [NAD(+)] to synthesize sn-glycerol 3-phosphate. Second, the mitochondrial outer membrane enzyme glycerol-3-phosphate acyltransferase esterifies an acyl-group to the sn-1 position of sn-glycerol 3-phosphate to form 1-acyl-sn-glycerol 3-phosphate (lysophosphatidic acid or LPA). Third, the enzyme 1-acyl-sn-glycerol-3-phosphate acyltransferase converts LPA into phosphatidic acid (PA or 1,2-diacyl-sn-glycerol 3-phosphate) by esterifying an acyl-group to the sn-2 position of the glycerol backbone. PA is then transferred to the inner mitochondrial membrane to continue cardiolipin synthesis. Fourth, magnesium-dependent phosphatidate cytidylyltransferase catalyzes the conversion of PA into CDP-diacylglycerol. Fifth, CDP-diacylglycerol--glycerol-3-phosphate 3-phosphatidyltransferase synthesizes phosphatidylglycerophosphate (PGP). Sixth, phosphatidylglycerophosphatase and protein-tyrosine phosphatase dephosphorylates PGP to form phosphatidylglycerol (PG). Last, cardiolipin synthase catalyzes the synthesis of cardiolipin by transferring a phosphatidyl group from a second CDP-diacylglycerol to PG. It requires a divalent metal cation cofactor. Newly synthesized cardiolipins undergo remodeling, a process carried out by the enzyme tafazzin. A mutated tafazzin gene disrupts this post-synthetic remodeling and causes Barth syndrome (BTHS), an X-linked human disease (PMID: 16973164). BTHS patients seem to lack acyl specificity and consequently, many potential cardiolipin species can exist (PMID: 16226238).

Steps:
1. NADH + Dihydroxyacetone phosphate + Hydrogen Ion => NAD + Glycerol 3-phosphate; catalysed by Glycerol-3-phosphate dehydrogenase [NAD(+)], cytoplasmic (GPD1)
2. Anteisotridecanoyl-CoA + Glycerol 3-phosphate => Coenzyme A + LPA(a-13:0/0:0); catalysed by Glycerol-3-phosphate acyltransferase 1, mitochondrial (GPAM)
3. LPA(a-13:0/0:0) + Isodocosanoyl-CoA => Coenzyme A + PA(a-13:0/i-22:0); catalysed by 1-acyl-sn-glycerol-3-phosphate acyltransferase epsilon (AGPAT5)
4. Cytidine triphosphate + PA(a-13:0/i-22:0) => CDP-DG(a-13:0/i-22:0) + Pyrophosphate; catalysed by Phosphatidate cytidylyltransferase 2 (CDS2); EC 2.7.7.41
5. CDP-DG(a-13:0/i-22:0) + Glycerol 3-phosphate => PGP(a-13:0/i-22:0) + Cytidine monophosphate; catalysed by CDP-diacylglycerol--glycerol-3-phosphate 3-phosphatidyltransferase, mitochondrial (PGS1); EC 2.7.8.5
6. PGP(a-13:0/i-22:0) + Water => PG(a-13:0/i-22:0) + Phosphate; catalysed by Phosphatidylglycerophosphatase and protein-tyrosine phosphatase 1 (PTPMT1)
7. CDP-DG(18:2(9Z,11Z)/i-24:0) + PG(a-13:0/i-22:0) => Cytidine monophosphate + CL(a-13:0/i-22:0/18:2(9Z,11Z)/i-24:0); catalysed by Cardiolipin synthase (CRLS1)

Linked pathways:
Glycolysis via Dihydroxyacetone phosphate

Proteins:
Phosphatidate cytidylyltransferase 2 (CDS2, O95674); Cardiolipin synthase (CRLS1, Q9UJA2); CDP-diacylglycerol--glycerol-3-phosphate 3-phosphatidyltransferase, mitochondrial (PGS1, Q32NB8); Glycerol-3-phosphate acyltransferase 1, mitochondrial (GPAM, Q9HCL2); Glycerol-3-phosphate dehydrogenase [NAD(+)], cytoplasmic (GPD1, P21695); Phosphatidylglycerophosphatase and protein-tyrosine phosphatase 1 (PTPMT1, Q8WUK0); 1-acyl-sn-glycerol-3-phosphate acyltransferase epsilon (AGPAT5, Q9NUQ2)

Metabolites:
Anteisotridecanoyl-CoA; CDP-DG(18:2(9Z,11Z)/i-24:0); CDP-DG(a-13:0/i-22:0); CL(a-13:0/i-22:0/18:2(9Z,11Z)/i-24:0); Coenzyme A; Cytidine monophosphate; Cytidine triphosphate; Dihydroxyacetone phosphate; Glycerol 3-phosphate; Hydrogen Ion; Isodocosanoyl-CoA; LPA(a-13:0/0:0); NAD; NADH; PA(a-13:0/i-22:0); PG(a-13:0/i-22:0); PGP(a-13:0/i-22:0); Phosphate; Pyrophosphate; Water

References:
PMID 16678169, PMID 21173190, PMID 22409430, PMID 18238778, PMID 16460752, PMID 24549054, PMID 7772607, PMID 14702039, PMID 17974005